# Metabolic pathways - Cutibacterium acnes SK137 (part 3 of 6)
KEGG pathway pak01100
Organism: Cutibacterium acnes SK137 (Prokaryotes > Bacteria > Actinomycetota > Cutibacterium)
Projected from a reference pathway through KEGG orthologs, so not all of it need apply to this organism.

C5 isoprenoid biosynthesis, non-mevalonate pathway (module M00096, partly present)
6. 2-C-Methyl-D-erythritol 2,4-cyclodiphosphate <=> 1-Hydroxy-2-methyl-2-butenyl 4-diphosphate. 2-C-Methyl-D-erythritol 2,4-cyclodiphosphate + 2 Reduced ferredoxin <=> 1-Hydroxy-2-methyl-2-butenyl 4-diphosphate + H2O + 2 Oxidized ferredoxin (R08689, EC 1.17.7.1). Catalysed by (E)-4-hydroxy-3-methylbut-2-enyl-diphosphate synthase: ispG (HMPREF0675_4573). Alternatively: 1-Hydroxy-2-methyl-2-butenyl 4-diphosphate + H2O + Oxidized flavodoxin <=> 2-C-Methyl-D-erythritol 2,4-cyclodiphosphate + Reduced flavodoxin (R10859, EC 1.17.7.3). Catalysed by (E)-4-hydroxy-3-methylbut-2-enyl-diphosphate synthase: ispG.
7. 1-Hydroxy-2-methyl-2-butenyl 4-diphosphate <=> Isopentenyl diphosphate. 1-Hydroxy-2-methyl-2-butenyl 4-diphosphate + 2 Reduced ferredoxin + 2 H+ <=> Isopentenyl diphosphate + 2 Oxidized ferredoxin + H2O (R05884, EC 1.17.7.4). Catalysed by 4-hydroxy-3-methylbut-2-en-1-yl diphosphate reductase: ispH (HMPREF0675_3632).
8. Isopentenyl diphosphate <=> Dimethylallyl diphosphate (R01123, EC 5.3.3.2). Catalysed by isopentenyl-diphosphate Delta-isomerase: idi (HMPREF0675_5171).

Heme biosynthesis, bacteria, glutamyl-tRNA => coproporphyrin III => heme (module M00926, partly present)
1. L-Glutamyl-tRNA(Glu) <=> (S)-4-Amino-5-oxopentanoate. Reaction R04109 (HMPREF0675_3350), as in step 2 of module M00121.
2. (S)-4-Amino-5-oxopentanoate <=> 5-Aminolevulinate. Reaction R02272 (hemL), as in step 3 of module M00121.
3. 5-Aminolevulinate <=> Porphobilinogen. Reaction R00036 (hemB), as in step 4 of module M00121.
4. Porphobilinogen <=> Hydroxymethylbilane. Reaction R00084 (hemC), as in step 5 of module M00121.
5. Hydroxymethylbilane <=> Uroporphyrinogen III. Reaction R03165 (hemD), as in step 6 of module M00121.
6. Uroporphyrinogen III <=> Coproporphyrinogen III. Reaction R03197 (hemE), as in step 7 of module M00121.
7. Coproporphyrinogen III <=> Coproporphyrin III. Coproporphyrinogen III + 3 Oxygen <=> Coproporphyrin III + 3 Hydrogen peroxide (R04178, EC 1.3.3.15). Catalysed by protoporphyrinogen/coproporphyrinogen III oxidase: hemG.
8. Coproporphyrin III <=> Fe-coproporphyrin III. Fe-coproporphyrin III + 2 H+ <=> Coproporphyrin III + Fe2+ (R11329, EC 4.99.1.9). Catalysed by protoporphyrin/coproporphyrin ferrochelatase: HMPREF0675_3351.
9. Fe-coproporphyrin III <=> Heme. Reaction R11522. No gene is listed for this step.

De novo pyrimidine biosynthesis, glutamine (+ PRPP) => UMP (module M00051, partly present)
1. L-Glutamine <=> Carbamoyl phosphate. 2 ATP + L-Glutamine + HCO3- + H2O <=> 2 ADP + Orthophosphate + L-Glutamate + Carbamoyl phosphate (R00575, EC 6.3.5.5). Catalysed by carbamoyl-phosphate synthase large subunit: carB (HMPREF0675_4059); carbamoyl-phosphate synthase small subunit: carA (HMPREF0675_4058).
2. Carbamoyl phosphate <=> N-Carbamoyl-L-aspartate. Carbamoyl phosphate + L-Aspartate <=> Orthophosphate + N-Carbamoyl-L-aspartate (R01397, EC 2.1.3.2). Catalysed by aspartate carbamoyltransferase catalytic subunit: pyrB (HMPREF0675_4056).
3. N-Carbamoyl-L-aspartate <=> (S)-Dihydroorotate. (S)-Dihydroorotate + H2O <=> N-Carbamoyl-L-aspartate (R01993, EC 3.5.2.3). Catalysed by dihydroorotase: pyrC (HMPREF0675_4057).
4. (S)-Dihydroorotate <=> Orotate. (S)-Dihydroorotate + Fumarate <=> Orotate + Succinate (R01867, EC 1.3.98.1). Catalysed by dihydroorotate dehydrogenase (fumarate): HMPREF0675_3201. Alternatively: (S)-Dihydroorotate + NAD+ <=> Orotate + H+ + NADH (R01869, EC 1.3.1.14). Catalysed by dihydroorotate dehydrogenase electron transfer subunit: HMPREF0675_4060; dihydroorotate dehydrogenase (NAD+) catalytic subunit: HMPREF0675_4061.
5. Orotate + 5-Phospho-alpha-D-ribose 1-diphosphate <=> Orotidine 5'-phosphate. Orotidine 5'-phosphate + Diphosphate <=> Orotate + 5-Phospho-alpha-D-ribose 1-diphosphate (R01870, EC 2.4.2.10). Catalysed by orotate phosphoribosyltransferase: pyrE (HMPREF0675_4063).
6. Orotidine 5'-phosphate <=> UMP. Orotidine 5'-phosphate <=> UMP + CO2 (R00965, EC 4.1.1.23). Catalysed by orotidine-5'-phosphate decarboxylase: pyrF (HMPREF0675_4062).

Menaquinone biosynthesis, chorismate (+ polyprenyl-PP) => menaquinol (module M00116, partly present)
1. Chorismate <=> Isochorismate (R01717, EC 5.4.4.2). Catalysed by menaquinone-specific isochorismate synthase: HMPREF0675_3961, HMPREF0675_4996.
2. Isochorismate <=> 2-Succinyl-5-enolpyruvyl-6-hydroxy-3-cyclohexene-1-carboxylate. Isochorismate + 2-Oxoglutarate <=> 2-Succinyl-5-enolpyruvyl-6-hydroxy-3-cyclohexene-1-carboxylate + CO2 (R08165, EC 2.2.1.9). Catalysed by 2-succinyl-5-enolpyruvyl-6-hydroxy-3-cyclohexene-1-carboxylate synthase: menD (HMPREF0675_3960).
3. 2-Succinyl-5-enolpyruvyl-6-hydroxy-3-cyclohexene-1-carboxylate <=> (1R,6R)-6-Hydroxy-2-succinylcyclohexa-2,4-diene-1-carboxylate. Reaction R08166. No gene is listed for this step.
4. (1R,6R)-6-Hydroxy-2-succinylcyclohexa-2,4-diene-1-carboxylate <=> 2-Succinylbenzoate. 2-Succinylbenzoate + H2O <=> (1R,6R)-6-Hydroxy-2-succinylcyclohexa-2,4-diene-1-carboxylate (R04031, EC 4.2.1.113). Catalysed by o-succinylbenzoate synthase: HMPREF0675_3959.
5. 2-Succinylbenzoate <=> 2-Succinylbenzoyl-CoA. ATP + 2-Succinylbenzoate + CoA <=> AMP + Diphosphate + 2-Succinylbenzoyl-CoA (R04030, EC 6.2.1.26). Catalysed by o-succinylbenzoate---CoA ligase: menE (HMPREF0675_3963).
6. 2-Succinylbenzoyl-CoA <=> 1,4-Dihydroxy-2-naphthoyl-CoA. 2-Succinylbenzoyl-CoA <=> 1,4-Dihydroxy-2-naphthoyl-CoA + H2O (R07263, EC 4.1.3.36). Catalysed by naphthoate synthase: menB (HMPREF0675_3964).
7. 1,4-Dihydroxy-2-naphthoyl-CoA <=> 1,4-Dihydroxy-2-naphthoate. Reaction R07262. No gene is listed for this step.
8. 1,4-Dihydroxy-2-naphthoate + all-trans-Polyprenyl diphosphate <=> Demethylmenaquinol. all-trans-Polyprenyl diphosphate + 1,4-Dihydroxy-2-naphthoate <=> Demethylmenaquinol + Diphosphate + CO2 (R10757, EC 2.5.1.74). Catalysed by 1,4-dihydroxy-2-naphthoate polyprenyltransferase: menA (HMPREF0675_5005).
9. Demethylmenaquinol <=> Menaquinol. Demethylmenaquinol + S-Adenosyl-L-methionine <=> Menaquinol + S-Adenosyl-L-homocysteine (R09736, EC 2.1.1.163). Catalysed by demethylmenaquinone methyltransferase / 2-methoxy-6-polyprenyl-1,4-benzoquinol methylase: ubiE (HMPREF0675_4999).

Shikimate pathway, phosphoenolpyruvate + erythrose-4P => chorismate (module M00022, partly present)
1. Phosphoenolpyruvate + D-Erythrose 4-phosphate <=> 2-Dehydro-3-deoxy-D-arabino-heptonate 7-phosphate. Phosphoenolpyruvate + D-Erythrose 4-phosphate + H2O <=> 2-Dehydro-3-deoxy-D-arabino-heptonate 7-phosphate + Orthophosphate (R01826, EC 2.5.1.54). Catalysed by 3-deoxy-7-phosphoheptulonate synthase: HMPREF0675_3795.
2. 2-Dehydro-3-deoxy-D-arabino-heptonate 7-phosphate <=> 3-Dehydroquinate. 2-Dehydro-3-deoxy-D-arabino-heptonate 7-phosphate <=> 3-Dehydroquinate + Orthophosphate (R03083, EC 4.2.3.4). Catalysed by 3-dehydroquinate synthase: HMPREF0675_4245.
3. 3-Dehydroquinate <=> 3-Dehydroshikimate. 3-Dehydroquinate <=> 3-Dehydroshikimate + H2O (R03084, EC 4.2.1.10). Catalysed by 3-dehydroquinate dehydratase II: aroQ (HMPREF0675_4736).
4. 3-Dehydroshikimate <=> Shikimate. Reaction R02413. No gene is listed for this step.
5. Shikimate <=> Shikimate 3-phosphate. ATP + Shikimate <=> ADP + Shikimate 3-phosphate (R02412, EC 2.7.1.71). Catalysed by shikimate kinase: aroK (HMPREF0675_4244).
6. Shikimate 3-phosphate <=> 5-O-(1-Carboxyvinyl)-3-phosphoshikimate. Phosphoenolpyruvate + Shikimate 3-phosphate <=> Orthophosphate + 5-O-(1-Carboxyvinyl)-3-phosphoshikimate (R03460, EC 2.5.1.19). Catalysed by 3-phosphoshikimate 1-carboxyvinyltransferase: aroA (HMPREF0675_4333).
7. 5-O-(1-Carboxyvinyl)-3-phosphoshikimate <=> Chorismate. 5-O-(1-Carboxyvinyl)-3-phosphoshikimate <=> Chorismate + Orthophosphate (R01714, EC 4.2.3.5). Catalysed by chorismate synthase: aroC (HMPREF0675_4243).

Cobalamin biosynthesis, cobyrinate a,c-diamide => cobalamin (module M00122, partly present)
1. Cob(II)yrinate a,c diamide <=> Adenosyl cobyrinate a,c diamide. 2 ATP + 2 Cob(II)yrinate a,c diamide + [Reduced NADPH---hemoprotein reductase] <=> 2 Triphosphate + 2 Adenosyl cobyrinate a,c diamide + [Oxidized NADPH---hemoprotein reductase] (R12184, EC 2.5.1.17). Catalysed by cob(I)alamin adenosyltransferase: HMPREF0675_4300; cob(I)alamin adenosyltransferase: cobO (HMPREF0675_3471).
2. Adenosyl cobyrinate a,c diamide <=> Adenosyl cobyrinate hexaamide. Adenosyl cobyrinate a,c diamide + 4 L-Glutamine + 4 ATP + 4 H2O <=> Adenosyl cobyrinate hexaamide + 4 L-Glutamate + 4 Orthophosphate + 4 ADP (R05225, EC 6.3.5.10). Catalysed by adenosylcobyric acid synthase: cobQ (HMPREF0675_3452).
3. Adenosyl cobyrinate hexaamide <=> Adenosyl cobinamide. ATP + Adenosyl cobyrinate hexaamide + (R)-1-Aminopropan-2-ol <=> ADP + Orthophosphate + Adenosyl cobinamide (R07302, EC 6.3.1.10). Catalysed by adenosylcobinamide-phosphate synthase: cobD (HMPREF0675_3451).
4. Adenosyl cobinamide <=> Adenosyl cobinamide phosphate. Reaction R05221 or R06558. No gene is listed for this step.
* Alternative to steps 3-4: Adenosyl cobyrinate hexaamide <=> Adenosyl cobinamide phosphate. Adenosyl cobyrinate hexaamide + D-1-Aminopropan-2-ol O-phosphate + ATP <=> Adenosyl cobinamide phosphate + ADP + Orthophosphate (R06529, EC 6.3.1.10). Catalysed by adenosylcobinamide-phosphate synthase: cobD.
5. Adenosyl cobinamide phosphate <=> Adenosine-GDP-cobinamide. Reaction R05222. No gene is listed for this step.
6. New starting compound: Dimethylbenzimidazole <=> N1-(5-Phospho-alpha-D-ribosyl)-5,6-dimethylbenzimidazole. Nicotinate D-ribonucleotide + Dimethylbenzimidazole <=> Nicotinate + N1-(5-Phospho-alpha-D-ribosyl)-5,6-dimethylbenzimidazole + H+ (R04148, EC 2.4.2.21). Catalysed by nicotinate-nucleotide--dimethylbenzimidazole phosphoribosyltransferase: cobT (HMPREF0675_3475), bluB (HMPREF0675_4010).
7. N1-(5-Phospho-alpha-D-ribosyl)-5,6-dimethylbenzimidazole <=> alpha-Ribazole. Reaction R04594. No gene is listed for this step.
8. Adenosine-GDP-cobinamide + alpha-Ribazole <=> Cobamide coenzyme. Cobamide coenzyme + GMP <=> Adenosine-GDP-cobinamide + alpha-Ribazole (R05223, EC 2.7.8.26). Catalysed by adenosylcobinamide-GDP ribazoletransferase: cobS (HMPREF0675_3476).

Thiamine biosynthesis, prokaryotes, AIR (+ DXP/glycine) => TMP/TPP (module M00895, partly present)
1. Sulfur-carrier protein <=> Adenylyl-[sulfur-carrier protein]. Reaction R07459. No gene is listed for this step.
2. Adenylyl-[sulfur-carrier protein] <=> Thiocarboxy-[sulfur-carrier protein]. Reaction R07461. No gene is listed for this step.
3. New starting compound: Glycine <=> Iminoglycine. Glycine + Oxygen <=> Iminoglycine + Hydrogen peroxide (R07463, EC 1.4.3.19). Catalysed by glycine oxidase: thiO (HMPREF0675_3569).
4. 1-Deoxy-D-xylulose 5-phosphate + Iminoglycine + Thiocarboxy-[sulfur-carrier protein] <=> 2-[(2R,5Z)-2-Carboxy-4-methylthiazol-5(2H)-ylidene]ethyl phosphate. 1-Deoxy-D-xylulose 5-phosphate + Iminoglycine + Thiocarboxy-[sulfur-carrier protein] <=> 2-[(2R,5Z)-2-Carboxy-4-methylthiazol-5(2H)-ylidene]ethyl phosphate + Sulfur-carrier protein + 2 H2O (R10247, EC 2.8.1.10). Catalysed by thiazole synthase: thiG (HMPREF0675_3567).
5. 2-[(2R,5Z)-2-Carboxy-4-methylthiazol-5(2H)-ylidene]ethyl phosphate <=> 2-(2-Carboxy-4-methylthiazol-5-yl)ethyl phosphate. Reaction R09977. No gene is listed for this step.
6. New starting compound: Aminoimidazole ribotide <=> 4-Amino-2-methyl-5-(phosphooxymethyl)pyrimidine. Reaction R03472. No gene is listed for this step.
7. 4-Amino-2-methyl-5-(phosphooxymethyl)pyrimidine <=> 4-Amino-5-hydroxymethyl-2-methylpyrimidine diphosphate. Reaction R04509 (thiD), as in step 3 of module M00899.
8. 4-Amino-5-hydroxymethyl-2-methylpyrimidine diphosphate + 2-(2-Carboxy-4-methylthiazol-5-yl)ethyl phosphate <=> Thiamin monophosphate. 4-Amino-5-hydroxymethyl-2-methylpyrimidine diphosphate + 2-(2-Carboxy-4-methylthiazol-5-yl)ethyl phosphate <=> Thiamin monophosphate + Diphosphate + CO2 (R10712, EC 2.5.1.3). Catalysed by thiamine-phosphate pyrophosphorylase: thiE.
9. Thiamin monophosphate <=> Thiamin diphosphate. ATP + Thiamin monophosphate <=> ADP + Thiamin diphosphate (R00617, EC 2.7.4.16). Catalysed by thiamine-monophosphate kinase: thiL (HMPREF0675_4403).

Denitrification, nitrate => nitrogen (module M00529, partly present)
1. Nitrate <=> Nitrite. Nitrite + Acceptor + H2O <=> Nitrate + Reduced acceptor (R00798, EC 1.7.99.-). Catalysed by nitrate reductase / nitrite oxidoreductase, alpha subunit: HMPREF0675_3557; nitrate reductase / nitrite oxidoreductase, beta subunit: narH (HMPREF0675_3556); nitrate reductase gamma subunit: narI (HMPREF0675_3554).
2. Nitrite <=> Nitric oxide. Nitric oxide + H2O + Ferricytochrome c <=> Nitrite + Ferrocytochrome c + H+ (R00783, EC 1.7.2.1). Catalysed by nitrite reductase (NO-forming): HMPREF0675_3095. Alternatively: Nitric oxide + H2O + Oxidized azurin <=> Nitrite + Reduced azurin + H+ (R00785, EC 1.7.2.1). Catalysed by nitrite reductase (NO-forming): HMPREF0675_3095.
3. Nitric oxide <=> Nitrous oxide. 2 Nitric oxide + 2 Ferrocytochrome c + 2 H+ <=> Nitrous oxide + 2 Ferricytochrome c + H2O (R00294, EC 1.7.2.5). Catalysed by nitric oxide reductase subunit B: HMPREF0675_5039.
4. Nitrous oxide <=> Nitrogen. Reaction R02804. No gene is listed for this step.

Ascorbate degradation, ascorbate => D-xylulose-5P (module M00550, partly present)
1. Ascorbate <=> L-Ascorbate 6-phosphate. Protein N(pi)-phospho-L-histidine + Ascorbate <=> Protein histidine + L-Ascorbate 6-phosphate (R07671, EC 2.7.1.194). Catalysed by ascorbate PTS system EIIA or EIIAB component: HMPREF0675_3483; ascorbate PTS system EIIC component: HMPREF0675_3482.
2. L-Ascorbate 6-phosphate <=> 3-Dehydro-L-gulonate 6-phosphate. Reaction R07677. No gene is listed for this step.
3. 3-Dehydro-L-gulonate 6-phosphate <=> L-Xylulose 5-phosphate. 3-Dehydro-L-gulonate 6-phosphate + H+ <=> L-Xylulose 5-phosphate + CO2 (R07125, EC 4.1.1.85). Catalysed by 3-dehydro-L-gulonate-6-phosphate decarboxylase: pyrF (HMPREF0675_3937).
4. L-Xylulose 5-phosphate <=> L-Ribulose 5-phosphate. L-Ribulose 5-phosphate <=> L-Xylulose 5-phosphate (R03244, EC 5.1.3.22). Catalysed by L-ribulose-5-phosphate 3-epimerase: HMPREF0675_3938.
5. L-Ribulose 5-phosphate <=> D-Xylulose 5-phosphate (R05850, EC 5.1.3.4). Catalysed by L-ribulose-5-phosphate 4-epimerase: HMPREF0675_3939, HMPREF0675_5404.

Leucine biosynthesis, 2-oxoisovalerate => 2-oxoisocaproate (module M00432, partly present)
1. 3-Methyl-2-oxobutanoic acid + Acetyl-CoA <=> alpha-Isopropylmalate. alpha-Isopropylmalate + CoA <=> Acetyl-CoA + 3-Methyl-2-oxobutanoic acid + H2O (R01213, EC 2.3.3.13). Catalysed by 2-isopropylmalate synthase: leuA (HMPREF0675_3997).
2. alpha-Isopropylmalate => (2R,3S)-3-Isopropylmalate. alpha-Isopropylmalate <=> 2-Isopropylmaleate + H2O (R03968, EC 4.2.1.33). Catalysed by 3-isopropylmalate/(R)-2-methylmalate dehydratase small subunit: HMPREF0675_4407. Then: (2R,3S)-3-Isopropylmalate <=> 2-Isopropylmaleate + H2O (R04001, EC 4.2.1.33). Catalysed by 3-isopropylmalate/(R)-2-methylmalate dehydratase small subunit: HMPREF0675_4407.
3. (2R,3S)-3-Isopropylmalate <=> 4-Methyl-2-oxopentanoate. (2R,3S)-3-Isopropylmalate + NAD+ <=> (2S)-2-Isopropyl-3-oxosuccinate + NADH + H+ (R04426, EC 1.1.1.85). Catalysed by 3-isopropylmalate dehydrogenase: HMPREF0675_4418. Then: 4-Methyl-2-oxopentanoate + CO2 <=> (2S)-2-Isopropyl-3-oxosuccinate (R01652). Non-enzymatic.

Fatty acid biosynthesis, initiation (module M00082, partly present)
1. Acetyl-CoA <=> Malonyl-CoA. ATP + Acetyl-CoA + HCO3- <=> ADP + Orthophosphate + Malonyl-CoA (R00742, EC 6.4.1.2). Catalysed by acetyl-CoA/propionyl-CoA/long-chain acyl-CoA carboxylase, biotin carboxylase, biotin carboxyl carrier protein: HMPREF0675_4772.
2. Malonyl-CoA <=> Malonyl-[acyl-carrier protein]. Malonyl-CoA + Acyl-carrier protein <=> CoA + Malonyl-[acyl-carrier protein] (R01626, EC 2.3.1.39). Catalysed by [acyl-carrier-protein] S-malonyltransferase: HMPREF0675_4044.
3. From the substrate of step 1: Acetyl-CoA <=> Acetyl-[acyl-carrier protein]. Reaction R01624. No gene is listed for this step.
4. Acetyl-[acyl-carrier protein] + Malonyl-[acyl-carrier protein] <=> Acetoacetyl-[acp]. Acetyl-[acyl-carrier protein] + Malonyl-[acyl-carrier protein] <=> Acetoacetyl-[acp] + CO2 + Acyl-carrier protein (R04355, EC 2.3.1.179). Catalysed by 3-oxoacyl-[acyl-carrier-protein] synthase II: HMPREF0675_4041.
* Alternative to steps 3-4: Acetyl-CoA + Malonyl-[acyl-carrier protein] <=> Acetoacetyl-[acp]. Acetyl-CoA + Malonyl-[acyl-carrier protein] <=> Acetoacetyl-[acp] + CoA + CO2 (R10707, EC 2.3.1.180). Catalysed by 3-oxoacyl-[acyl-carrier-protein] synthase III: fabHA (HMPREF0675_4043).

Molybdenum cofactor biosynthesis, GTP => molybdenum cofactor (module M00880, partly present)
1. GTP <=> (8S)-3',8-Cyclo-7,8-dihydroguanosine 5'-triphosphate. GTP + S-Adenosyl-L-methionine + Reduced acceptor <=> (8S)-3',8-Cyclo-7,8-dihydroguanosine 5'-triphosphate + 5'-Deoxyadenosine + L-Methionine + Acceptor (R09394, EC 4.1.99.22). Catalysed by GTP 3',8-cyclase: moaA (HMPREF0675_3550).
2. (8S)-3',8-Cyclo-7,8-dihydroguanosine 5'-triphosphate <=> Precursor Z. (8S)-3',8-Cyclo-7,8-dihydroguanosine 5'-triphosphate + H2O <=> Precursor Z + Diphosphate (R11372, EC 4.6.1.17). Catalysed by cyclic pyranopterin monophosphate synthase: moaC (HMPREF0675_3545).
3. Precursor Z <=> Molybdopterin. Precursor Z + 2 Thiocarboxy-[sulfur-carrier protein] <=> Molybdopterin + 2 Sulfur-carrier protein (R09395, EC 2.8.1.12). Catalysed by molybdopterin synthase catalytic subunit: moaE (HMPREF0675_3547).
4. Molybdopterin <=> Adenylated molybdopterin. Reaction R09726. No gene is listed for this step.
5. Adenylated molybdopterin <=> Molybdoenzyme molybdenum cofactor. Adenylated molybdopterin + Molybdate <=> Molybdoenzyme molybdenum cofactor + AMP + H2O (R09735, EC 2.10.1.1). Catalysed by molybdopterin molybdotransferase: HMPREF0675_3540, HMPREF0675_3546.

Adenine ribonucleotide degradation, AMP => Urate (module M00958, partly present)
1. AMP <=> IMP. Reaction R00181. No gene is listed for this step.
2. IMP <=> Inosine. IMP + H2O <=> Inosine + Orthophosphate (R01126, EC 3.1.3.5). Catalysed by 5'-nucleotidase: HMPREF0675_5149; 5'-nucleotidase: HMPREF0675_5015.
3. From the substrate of step 1: AMP <=> Adenosine. AMP + H2O <=> Adenosine + Orthophosphate (R00183, EC 3.1.3.5). Catalysed by 5'-nucleotidase: HMPREF0675_5149; 5'-nucleotidase: HMPREF0675_5015.
4. Adenosine <=> Inosine. Adenosine + H2O <=> Inosine + Ammonia (R01560, EC 3.5.4.4). Catalysed by adenosine deaminase: add (HMPREF0675_5350); purine-nucleoside/S-methyl-5'-thioadenosine phosphorylase / adenosine deaminase: HMPREF0675_3830.
5. Inosine <=> Hypoxanthine. Inosine + Orthophosphate <=> Hypoxanthine + alpha-D-Ribose 1-phosphate (R01863, EC 2.4.2.1). Catalysed by purine-nucleoside phosphorylase: HMPREF0675_4775; purine-nucleoside/S-methyl-5'-thioadenosine phosphorylase / adenosine deaminase: HMPREF0675_3830.
6. Hypoxanthine <=> Xanthine. Reaction R01768 or R01769. No gene is listed for this step.
7. Xanthine <=> Urate. Reaction R02103 or R02107. No gene is listed for this step.

Tryptophan biosynthesis, chorismate => tryptophan (module M00023, partly present)
1. Chorismate <=> Anthranilate. Reaction R00985 or R00986. No gene is listed for this step.
2. Anthranilate <=> N-(5-Phospho-D-ribosyl)anthranilate. Reaction R01073. No gene is listed for this step.
3. N-(5-Phospho-D-ribosyl)anthranilate <=> 1-(2-Carboxyphenylamino)-1-deoxy-D-ribulose 5-phosphate (R03509, EC 5.3.1.24). Catalysed by phosphoribosyl isomerase A: HMPREF0675_4217.
4. 1-(2-Carboxyphenylamino)-1-deoxy-D-ribulose 5-phosphate <=> Indoleglycerol phosphate. 1-(2-Carboxyphenylamino)-1-deoxy-D-ribulose 5-phosphate <=> Indoleglycerol phosphate + CO2 + H2O (R03508, EC 4.1.1.48). Catalysed by indole-3-glycerol phosphate synthase: trpC (HMPREF0675_4192).
5. Indoleglycerol phosphate <=> L-Tryptophan. L-Serine + Indoleglycerol phosphate <=> L-Tryptophan + D-Glyceraldehyde 3-phosphate + H2O (R02722, EC 4.2.1.20). Catalysed by tryptophan synthase alpha chain: HMPREF0675_4194; tryptophan synthase beta chain: trpB (HMPREF0675_4193).

Tyrosine biosynthesis, chorismate => HPP => tyrosine (module M00025, partly present)
1. Chorismate <=> Prephenate (R01715, EC 5.4.99.5). Catalysed by chorismate mutase: HMPREF0675_4823.
2. Prephenate <=> 3-(4-Hydroxyphenyl)pyruvate. Prephenate + NAD+ <=> 3-(4-Hydroxyphenyl)pyruvate + CO2 + NADH + H+ (R01728, EC 1.3.1.12). Catalysed by prephenate dehydrogenase: HMPREF0675_4272.
3. 3-(4-Hydroxyphenyl)pyruvate <=> L-Tyrosine. L-Tyrosine + 2-Oxoglutarate <=> 3-(4-Hydroxyphenyl)pyruvate + L-Glutamate (R00734, EC 2.6.1.9). Catalysed by histidinol-phosphate aminotransferase: hisC.

Histidine degradation, histidine => N-formiminoglutamate => glutamate (module M00045, partly present)
1. L-Histidine <=> Urocanate. L-Histidine <=> Urocanate + Ammonia (R01168, EC 4.3.1.3). Catalysed by histidine ammonia-lyase: hutH (HMPREF0675_5233).
2. Urocanate <=> 4-Imidazolone-5-propanoate. 4-Imidazolone-5-propanoate <=> Urocanate + H2O (R02914, EC 4.2.1.49). Catalysed by urocanate hydratase: hutU (HMPREF0675_5229).
3. 4-Imidazolone-5-propanoate <=> N-Formimino-L-glutamate. 4-Imidazolone-5-propanoate + H2O <=> N-Formimino-L-glutamate (R02288, EC 3.5.2.7). Catalysed by imidazolonepropionase: hutI (HMPREF0675_5232).
4. N-Formimino-L-glutamate <=> N-Formyl-L-glutamate. Reaction R02286. No gene is listed for this step.
5. N-Formyl-L-glutamate <=> L-Glutamate. Reaction R00525. No gene is listed for this step.

Propanoyl-CoA metabolism, propanoyl-CoA => succinyl-CoA (module M00741, partly present)
1. Propanoyl-CoA <=> (S)-Methylmalonyl-CoA. ATP + Propanoyl-CoA + HCO3- <=> ADP + Orthophosphate + (S)-Methylmalonyl-CoA (R01859, EC 6.4.1.3). Catalysed by acetyl-CoA/propionyl-CoA/long-chain acyl-CoA carboxylase, biotin carboxylase, biotin carboxyl carrier protein: HMPREF0675_4772; propionyl-CoA/long-chain acyl-CoA carboxylase carboxyl transferase subunit: HMPREF0675_4759.
2. (S)-Methylmalonyl-CoA <=> (R)-Methylmalonyl-CoA. (R)-Methylmalonyl-CoA <=> (S)-Methylmalonyl-CoA (R02765, EC 5.1.99.1). Catalysed by methylmalonyl-CoA/ethylmalonyl-CoA epimerase: mce (HMPREF0675_4166).
3. (R)-Methylmalonyl-CoA <=> Succinyl-CoA (R00833, EC 5.4.99.2). Catalysed by methylmalonyl-CoA mutase: mutA (HMPREF0675_3660), HMPREF0675_3661.

Galactose degradation, Leloir pathway, galactose => alpha-D-glucose-1P (module M00632, partly present)
1. D-Galactose <=> alpha-D-Galactose (R10619, EC 5.1.3.3). Catalysed by aldose 1-epimerase: HMPREF0675_4074.
2. alpha-D-Galactose <=> alpha-D-Galactose 1-phosphate. ATP + alpha-D-Galactose <=> ADP + alpha-D-Galactose 1-phosphate (R01092, EC 2.7.1.6). Catalysed by galactokinase: galK (HMPREF0675_5262), HMPREF0675_5364.
3. alpha-D-Galactose 1-phosphate + UDP-glucose <=> UDP-alpha-D-galactose + D-Glucose 1-phosphate. Reaction R00955. No gene is listed for this step.
4. UDP-alpha-D-galactose <=> UDP-glucose. UDP-glucose <=> UDP-alpha-D-galactose (R00291, EC 5.1.3.2). Catalysed by UDP-glucose 4-epimerase: galE (HMPREF0675_3069).

Cysteine biosynthesis, methionine => cysteine (module M00609, partly present)
1. L-Methionine <=> S-Adenosyl-L-methionine. Orthophosphate + Diphosphate + S-Adenosyl-L-methionine <=> ATP + L-Methionine + H2O (R00177, EC 2.5.1.6). Catalysed by S-adenosylmethionine synthetase: metK (HMPREF0675_4255).
2. S-Adenosyl-L-methionine <=> S-Adenosyl-L-homocysteine. Reaction R10404. No gene is listed for this step.
3. S-Adenosyl-L-homocysteine <=> S-Ribosyl-L-homocysteine. S-Adenosyl-L-homocysteine + H2O <=> S-Ribosyl-L-homocysteine + Adenine (R00194, EC 3.2.2.9). Catalysed by adenosylhomocysteine nucleosidase: mtnN (HMPREF0675_4156).
4. S-Ribosyl-L-homocysteine <=> L-Homocysteine. S-Ribosyl-L-homocysteine <=> (S)-4,5-Dihydroxypentane-2,3-dione + L-Homocysteine (R01291, EC 4.4.1.21). Catalysed by S-ribosylhomocysteine lyase: luxS (HMPREF0675_3488).
5. L-Homocysteine <=> L-Cystathionine. Reaction R10305. No gene is listed for this step.
6. L-Cystathionine <=> L-Cysteine. Reaction R01001. No gene is listed for this step.

Glycogen biosynthesis, glucose-1P => glycogen/starch (module M00854, partly present)
1. D-Glucose 1-phosphate <=> UDP-glucose. Reaction R00289 (HMPREF0675_3534), as in step 3 of module M00549.
2. UDP-glucose <=> Amylose. Reaction R00292. No gene is listed for this step.
3. From the substrate of step 1: D-Glucose 1-phosphate <=> ADP-glucose. ATP + D-Glucose 1-phosphate <=> Diphosphate + ADP-glucose (R00948, EC 2.7.7.27). Catalysed by glucose-1-phosphate adenylyltransferase: glgC (HMPREF0675_3707).
4. ADP-glucose <=> Amylose. Reaction R02421. No gene is listed for this step.
5. Amylose <=> Starch (R02110, EC 2.4.1.18). Catalysed by 1,4-alpha-glucan branching enzyme: glgB (HMPREF0675_4173).

Acylglycerol degradation (module M00098, partly present)
1. Triacylglycerol <=> 1,2-Diacyl-sn-glycerol. Triacylglycerol + H2O <=> 1,2-Diacyl-sn-glycerol + Fatty acid (R02250, EC 3.1.1.3). Catalysed by triacylglycerol lipase: HMPREF0675_5159.
2. 1,2-Diacyl-sn-glycerol <=> 1-Acylglycerol. 1,2-Diacyl-sn-glycerol + H2O <=> 1-Acylglycerol + Fatty acid (R02687, EC 3.1.1.3). Catalysed by triacylglycerol lipase: HMPREF0675_5159.
3. 1-Acylglycerol <=> Glycerol. Reaction R01351. No gene is listed for this step.

Guanine ribonucleotide degradation, GMP => Urate (module M00959, partly present)
1. GMP <=> Guanosine. GMP + H2O <=> Guanosine + Orthophosphate (R01227, EC 3.1.3.5). Catalysed by 5'-nucleotidase: HMPREF0675_5149; 5'-nucleotidase: HMPREF0675_5015.
2. Guanosine <=> Guanine. Guanosine + Orthophosphate <=> Guanine + alpha-D-Ribose 1-phosphate (R02147, EC 2.4.2.1). Catalysed by purine-nucleoside phosphorylase: HMPREF0675_4775; purine-nucleoside/S-methyl-5'-thioadenosine phosphorylase / adenosine deaminase: HMPREF0675_3830.
3. Guanine <=> Xanthine. Reaction R01676. No gene is listed for this step.
4. Xanthine <=> Urate. Reaction R02103 or R02107. No gene is listed for this step.

Further reactions
* Acetoacetyl-[acp] <=> (3R)-3-Hydroxybutanoyl-[acyl-carrier protein]. (3R)-3-Hydroxybutanoyl-[acyl-carrier protein] + NADP+ <=> Acetoacetyl-[acp] + NADPH + H+ (R04533, EC 1.1.1.100). Catalysed by 3-oxoacyl-[acyl-carrier protein] reductase: HMPREF0675_4872.
* Butyryl-[acp] + Malonyl-[acyl-carrier protein] <=> 3-Oxohexanoyl-[acp]. Butyryl-[acp] + Malonyl-[acyl-carrier protein] <=> 3-Oxohexanoyl-[acp] + CO2 + Acyl-carrier protein (R04952, EC 2.3.1.179). Catalysed by 3-oxoacyl-[acyl-carrier-protein] synthase II: HMPREF0675_4041.
* 3-Oxohexanoyl-[acp] <=> (3R)-3-Hydroxyhexanoyl-[acyl-carrier protein]. (3R)-3-Hydroxyhexanoyl-[acyl-carrier protein] + NADP+ <=> 3-Oxohexanoyl-[acp] + NADPH + H+ (R04953, EC 1.1.1.100). Catalysed by 3-oxoacyl-[acyl-carrier protein] reductase: HMPREF0675_4872.
* Hexanoyl-[acp] + Malonyl-[acyl-carrier protein] <=> 3-Oxooctanoyl-[acp]. Hexanoyl-[acp] + Malonyl-[acyl-carrier protein] <=> 3-Oxooctanoyl-[acp] + CO2 + Acyl-carrier protein (R04957, EC 2.3.1.179). Catalysed by 3-oxoacyl-[acyl-carrier-protein] synthase II: HMPREF0675_4041.
* 3-Oxooctanoyl-[acp] <=> (3R)-3-Hydroxyoctanoyl-[acyl-carrier protein]. (3R)-3-Hydroxyoctanoyl-[acyl-carrier protein] + NADP+ <=> 3-Oxooctanoyl-[acp] + NADPH + H+ (R04536, EC 1.1.1.100). Catalysed by 3-oxoacyl-[acyl-carrier protein] reductase: HMPREF0675_4872.
* Octanoyl-[acp] + Malonyl-[acyl-carrier protein] <=> 3-Oxodecanoyl-[acp]. Octanoyl-[acp] + Malonyl-[acyl-carrier protein] <=> 3-Oxodecanoyl-[acp] + CO2 + Acyl-carrier protein (R04960, EC 2.3.1.179). Catalysed by 3-oxoacyl-[acyl-carrier-protein] synthase II: HMPREF0675_4041.
* 3-Oxodecanoyl-[acp] <=> (3R)-3-Hydroxydecanoyl-[acyl-carrier protein]. (3R)-3-Hydroxydecanoyl-[acyl-carrier protein] + NADP+ <=> 3-Oxodecanoyl-[acp] + NADPH (R04534, EC 1.1.1.100). Catalysed by 3-oxoacyl-[acyl-carrier protein] reductase: HMPREF0675_4872.
* Decanoyl-[acp] + Malonyl-[acyl-carrier protein] <=> 3-Oxododecanoyl-[acp]. Decanoyl-[acp] + Malonyl-[acyl-carrier protein] <=> 3-Oxododecanoyl-[acp] + CO2 + Acyl-carrier protein (R04963, EC 2.3.1.179). Catalysed by 3-oxoacyl-[acyl-carrier-protein] synthase II: HMPREF0675_4041.
* 3-Oxododecanoyl-[acp] <=> (3R)-3-Hydroxydodecanoyl-[acyl-carrier protein]. (3R)-3-Hydroxydodecanoyl-[acyl-carrier protein] + NADP+ <=> 3-Oxododecanoyl-[acp] + NADPH + H+ (R04964, EC 1.1.1.100). Catalysed by 3-oxoacyl-[acyl-carrier protein] reductase: HMPREF0675_4872.
* Dodecanoyl-[acyl-carrier protein] + Malonyl-[acyl-carrier protein] <=> 3-Oxotetradecanoyl-[acp]. Dodecanoyl-[acyl-carrier protein] + Malonyl-[acyl-carrier protein] <=> 3-Oxotetradecanoyl-[acp] + CO2 + Acyl-carrier protein (R04726, EC 2.3.1.179). Catalysed by 3-oxoacyl-[acyl-carrier-protein] synthase II: HMPREF0675_4041.
* 3-Oxotetradecanoyl-[acp] <=> (3R)-3-Hydroxytetradecanoyl-[acyl-carrier protein]. (3R)-3-Hydroxytetradecanoyl-[acyl-carrier protein] + NADP+ <=> 3-Oxotetradecanoyl-[acp] + NADPH + H+ (R04566, EC 1.1.1.100). Catalysed by 3-oxoacyl-[acyl-carrier protein] reductase: HMPREF0675_4872.
* Tetradecanoyl-[acp] + Malonyl-[acyl-carrier protein] <=> 3-Oxohexadecanoyl-[acp]. Tetradecanoyl-[acp] + Malonyl-[acyl-carrier protein] <=> 3-Oxohexadecanoyl-[acp] + CO2 + Acyl-carrier protein (R04968, EC 2.3.1.179). Catalysed by 3-oxoacyl-[acyl-carrier-protein] synthase II: HMPREF0675_4041.
* 3-Oxohexadecanoyl-[acp] <=> (3R)-3-Hydroxypalmitoyl-[acyl-carrier protein]. (3R)-3-Hydroxypalmitoyl-[acyl-carrier protein] + NADP+ <=> 3-Oxohexadecanoyl-[acp] + NADPH + H+ (R04543, EC 1.1.1.100). Catalysed by 3-oxoacyl-[acyl-carrier protein] reductase: HMPREF0675_4872.
* 3-Methylfumaryl-CoA <=> (3S)-Citramalyl-CoA. 3-Methylfumaryl-CoA + H2O <=> (3S)-Citramalyl-CoA (R09282, EC 4.2.1.153). Catalysed by 3-methylfumaryl-CoA hydratase: HMPREF0675_5250.
* Long-chain trans-2-enoyl-[acyl-carrier protein] => Long-chain acyl-[acyl-carrier protein]. Long-chain acyl-[acyl-carrier protein] + NAD+ <=> Long-chain trans-2-enoyl-[acyl-carrier protein] + NADH + H+ (R13261, EC 1.3.1.118). Catalysed by meromycolic acid enoyl-[acyl-carrier protein] reductase: HMPREF0675_4599.
* Very-long-chain trans-2-enoyl-[acyl-carrier protein] => Very-long-chain acyl-[acyl-carrier protein]. Very-long-chain acyl-[acyl-carrier protein] + NAD+ <=> Very-long-chain trans-2-enoyl-[acyl-carrier protein] + NADH + H+ (R13265, EC 1.3.1.118). Catalysed by meromycolic acid enoyl-[acyl-carrier protein] reductase: HMPREF0675_4599.
* Ultra-long-chain mono-unsaturated trans-2-enoyl-[acyl-carrier protein] <=> Ultra-long-chain mono-unsaturated acyl-[acyl-carrier protein]. Ultra-long-chain mono-unsaturated acyl-[acyl-carrier protein] + NAD+ <=> Ultra-long-chain mono-unsaturated trans-2-enoyl-[acyl-carrier protein] + NADH + H+ (R13269, EC 1.3.1.118). Catalysed by meromycolic acid enoyl-[acyl-carrier protein] reductase: HMPREF0675_4599.
